Nitrotoluene degradation in Helicobacter pylori PeCan4
Subsystem of 765963.4 (emmamglass/PATHGENN), a genome-scale metabolic model of Helicobacter pylori PeCan4. It holds 3 reactions and 2 genes.
The model file names no subsystems; reactions are grouped by the subsystem or pathway that their identifiers have in BiGG, VMH, KEGG or MetaCyc, so a group may be only a fragment of its pathway.
The model names genes by KEGG entries, such as mrs:Murru_2698. These are probably homologs, not this organism's own genes.

1. rxn07804, EC 1.-.-.-
   Trinitrotoluene + 2 NADPH + 2 H+ ⇌ 4-Hydroxylamino-2,6-dinitrotoluene + H2O + 2 NADP  (cytosol)
   Genes: mrs:Murru_2698 or hpq:hp2017_09382

2. rxn07807, EC 1.-.-.-
   2 NADH + 2 H+ + Trinitrotoluene ⇌ 2 NAD + H2O + 4-Hydroxylamino-2,6-dinitrotoluene  (cytosol)
   Genes: mrs:Murru_2698 or hpq:hp2017_09382

3. rxn07832, EC 1.-.-.-
   2 NADH + 2 H+ + Trinitrotoluene ⇌ 2-Hydroxylamino-4,6-dinitrotoluene + H2O + 2 NAD  (cytosol)
   Genes: mrs:Murru_2698 or hpq:hp2017_09382